Glyoxylate and dicarboxylate metabolism in Thiobacimonas profunda JLT2016
Subsystem of EMBL GEMs Thiobacimonas profunda JLT2016, a genome-scale metabolic model of Thiobacimonas profunda JLT2016. It holds 3 reactions and 8 genes.
The model file names no subsystems; reactions are grouped by the subsystem or pathway that their identifiers have in BiGG, VMH, KEGG or MetaCyc, so a group may be only a fragment of its pathway.

- Glycolate + O2 → Glyoxylate + Hydrogen peroxide in the cytosol. Glycolate oxidase (EC 1.1.3.15), encoded by WP_076623590.1 or WP_076625501.1 or (WP_076623039.1 and WP_076623041.1 and WP_076623042.1).
- Glyoxylate + H2O + NAD+ → 2 H+ + NADH + Oxalate in the cytosol. Glyoxylate oxidase, encoded by WP_017467839.1 or WP_076625804.1.
- Glycine + H2O + O2 → Glyoxylate + Hydrogen peroxide + Ammonium in the cytosol. Glycine oxidase (EC 1.4.3.19, 1.4.3.3), encoded by WP_076624529.1.